A KEGG organism pathway
Organism: Streptomyces citrinus (Prokaryotes > Bacteria > Actinomycetota > Streptomyces)
Genes are placed on KEGG's reference pathway by orthology. The organism may not use every step.
Only part of this genome's gene assignments is listed here.

Reaction sequence 1 (genes listed for only part of it):
1) Pyruvate => (S)-2-Acetolactate. (S)-2-Acetolactate + CO2 <=> 2 Pyruvate (R00226, EC 2.2.1.6). Catalysed by acetolactate synthase I/III small subunit: ilvN (V2W30_28030).
2) (S)-2-Acetolactate <=> 3-Hydroxy-3-methyl-2-oxobutanoic acid (R05071, EC 1.1.1.86). Catalysed by ketol-acid reductoisomerase: ilvC (V2W30_28035), ilvC (V2W30_40650).
3) 3-Hydroxy-3-methyl-2-oxobutanoic acid => (R)-2,3-Dihydroxy-3-methylbutanoate. (R)-2,3-Dihydroxy-3-methylbutanoate + NADP+ <=> 3-Hydroxy-3-methyl-2-oxobutanoic acid + NADPH + H+ (R04440, EC 1.1.1.86). Catalysed by ketol-acid reductoisomerase: ilvC.
* Alternative to steps 2-3: (S)-2-Acetolactate => (R)-2,3-Dihydroxy-3-methylbutanoate. (R)-2,3-Dihydroxy-3-methylbutanoate + NADP+ <=> (S)-2-Acetolactate + NADPH + H+ (R04439, EC 1.1.1.86). Catalysed by ketol-acid reductoisomerase: ilvC.
4) (R)-2,3-Dihydroxy-3-methylbutanoate => 3-Methyl-2-oxobutanoic acid. (R)-2,3-Dihydroxy-3-methylbutanoate <=> 3-Methyl-2-oxobutanoic acid + H2O (R04441, EC 4.2.1.9). Catalysed by dihydroxy-acid dehydratase: ilvD (V2W30_22125).
5) 3-Methyl-2-oxobutanoic acid <=> L-Valine. Reaction R01214.
6) New starting compound: 2-Oxobutanoate => (S)-2-Aceto-2-hydroxybutanoate. Pyruvate + 2-Oxobutanoate <=> (S)-2-Aceto-2-hydroxybutanoate + CO2 (R08648, EC 2.2.1.6). Catalysed by acetolactate synthase I/III small subunit: ilvN.
7) (S)-2-Aceto-2-hydroxybutanoate <=> (R)-3-Hydroxy-3-methyl-2-oxopentanoate (R05069, EC 1.1.1.86). Catalysed by ketol-acid reductoisomerase: ilvC.
8) (R)-3-Hydroxy-3-methyl-2-oxopentanoate => (R)-2,3-Dihydroxy-3-methylpentanoate. (R)-2,3-Dihydroxy-3-methylpentanoate + NADP+ <=> (R)-3-Hydroxy-3-methyl-2-oxopentanoate + NADPH + H+ (R05068, EC 1.1.1.86). Catalysed by ketol-acid reductoisomerase: ilvC.
9) (R)-2,3-Dihydroxy-3-methylpentanoate => (S)-3-Methyl-2-oxopentanoic acid. (R)-2,3-Dihydroxy-3-methylpentanoate <=> (S)-3-Methyl-2-oxopentanoic acid + H2O (R05070, EC 4.2.1.9). Catalysed by dihydroxy-acid dehydratase: ilvD.
10) (S)-3-Methyl-2-oxopentanoic acid <=> L-Isoleucine. Reaction R02199.

Reaction sequence 2 (genes listed for only part of it):
1) L-Glutamate => N-Acetyl-L-glutamate. Reaction R00259.
2) N-Acetyl-L-glutamate => N-Acetyl-L-glutamate 5-phosphate. ATP + N-Acetyl-L-glutamate <=> ADP + N-Acetyl-L-glutamate 5-phosphate (R02649, EC 2.7.2.8). Catalysed by acetylglutamate kinase: argB (V2W30_07165).
3) N-Acetyl-L-glutamate 5-phosphate => N-Acetyl-L-glutamate 5-semialdehyde. N-Acetyl-L-glutamate 5-semialdehyde + Orthophosphate + NADP+ <=> N-Acetyl-L-glutamate 5-phosphate + NADPH + H+ (R03443, EC 1.2.1.38). Catalysed by N-acetyl-gamma-glutamyl-phosphate reductase: argC (V2W30_07175).
4) N-Acetyl-L-glutamate 5-semialdehyde => N-Acetylornithine. Reaction R02283.
5) N-Acetylornithine => L-Ornithine. N-Acetylornithine + H2O <=> Acetate + L-Ornithine (R00669, EC 3.5.1.16). Catalysed by acetylornithine deacetylase: V2W30_01650.

Reaction sequence 3 (genes listed for only part of it):
1) Oxaloacetate + Acetyl-CoA => Citrate. Reaction R00351.
2) Citrate => Isocitrate. Citrate <=> cis-Aconitate + H2O (R01325, EC 4.2.1.3). Catalysed by aconitate hydratase A / 2-methylisocitrate dehydratase: acnA (V2W30_30455). Then: Isocitrate <=> cis-Aconitate + H2O (R01900, EC 4.2.1.3). Catalysed by aconitate hydratase A / 2-methylisocitrate dehydratase: acnA. Alternatively: Citrate <=> Isocitrate (R01324, EC 4.2.1.3). Catalysed by aconitate hydratase A / 2-methylisocitrate dehydratase: acnA.
3) Isocitrate => 2-Oxoglutarate. Reaction R01899 then R00268 or R00267 or R00709.

Reaction sequence 4 (genes listed for only part of it):
1) 3-Methyl-2-oxobutanoic acid + Acetyl-CoA => alpha-Isopropylmalate. alpha-Isopropylmalate + CoA <=> Acetyl-CoA + 3-Methyl-2-oxobutanoic acid + H2O (R01213, EC 2.3.3.13). Catalysed by 2-isopropylmalate synthase: leuA (V2W30_13110), cimA (V2W30_28205).
2) alpha-Isopropylmalate => (2R,3S)-3-Isopropylmalate. alpha-Isopropylmalate <=> 2-Isopropylmaleate + H2O (R03968, EC 4.2.1.33). Catalysed by 3-isopropylmalate/(R)-2-methylmalate dehydratase large subunit: leuC (V2W30_28390); 3-isopropylmalate/(R)-2-methylmalate dehydratase small subunit: leuD (V2W30_28395). Then: (2R,3S)-3-Isopropylmalate <=> 2-Isopropylmaleate + H2O (R04001, EC 4.2.1.33). Catalysed by 3-isopropylmalate/(R)-2-methylmalate dehydratase large subunit: leuC; 3-isopropylmalate/(R)-2-methylmalate dehydratase small subunit: leuD.
3) (2R,3S)-3-Isopropylmalate => 4-Methyl-2-oxopentanoate. Reaction R04426 then R01652.

Further reactions:
* (R)-2-Methylmalate => 2-Methylmaleate. (R)-2-Methylmalate <=> 2-Methylmaleate + H2O (R03896, EC 4.2.1.35). Catalysed by 3-isopropylmalate/(R)-2-methylmalate dehydratase large subunit: leuC; 3-isopropylmalate/(R)-2-methylmalate dehydratase small subunit: leuD.
* 2-Methylmaleate => D-erythro-3-Methylmalate. 2-Methylmaleate + H2O <=> D-erythro-3-Methylmalate (R03898, EC 4.2.1.35). Catalysed by 3-isopropylmalate/(R)-2-methylmalate dehydratase large subunit: leuC; 3-isopropylmalate/(R)-2-methylmalate dehydratase small subunit: leuD.
* L-Aspartate => 4-Phospho-L-aspartate. ATP + L-Aspartate <=> ADP + 4-Phospho-L-aspartate (R00480, EC 2.7.2.4). Catalysed by aspartate kinase: V2W30_21230.
* 2-Oxoglutarate <=> L-Glutamate. L-Alanine + 2-Oxoglutarate <=> Pyruvate + L-Glutamate (R00258, EC 2.6.1.2). Catalysed by alanine-synthesizing transaminase: V2W30_25120.
* 2-Oxoglutarate => Succinyl-CoA. 2 Reduced ferredoxin + Succinyl-CoA + CO2 + 2 H+ <=> 2 Oxidized ferredoxin + 2-Oxoglutarate + CoA (R01197, EC 1.2.7.11, 1.2.7.3). Catalysed by 2-oxoglutarate/2-oxoacid ferredoxin oxidoreductase subunit beta: V2W30_14950, V2W30_16695.
* 2-Oxoglutarate => Succinyl-CoA. 2-Oxoglutarate + CoA + NAD+ <=> Succinyl-CoA + CO2 + NADH + H+ (R08549, EC 1.2.1.105). Catalysed by dihydrolipoyl dehydrogenase: lpdA (V2W30_11210).
* 2-Oxoadipate => Glutaryl-CoA. 2-Oxoadipate + CoA + NAD+ <=> Glutaryl-CoA + CO2 + NADH + H+ (R01933, EC 1.2.1.-). Catalysed by dihydrolipoyl dehydrogenase: lpdA.
* Pyruvate => Acetyl-CoA. Pyruvate + CoA + NAD+ <=> Acetyl-CoA + CO2 + NADH + H+ (R00209, EC 1.2.1.104). Catalysed by pyruvate dehydrogenase E1 component: aceE (V2W30_11225), aceE (V2W30_12415); dihydrolipoyl dehydrogenase: lpdA; pyruvate dehydrogenase E2 component (dihydrolipoyllysine-residue acetyltransferase): sucB (V2W30_11215).
* Pyruvate => Acetyl-CoA. 2 Reduced ferredoxin + Acetyl-CoA + CO2 + 2 H+ <=> 2 Oxidized ferredoxin + Pyruvate + CoA (R01196, EC 1.2.7.11). Catalysed by 2-oxoglutarate/2-oxoacid ferredoxin oxidoreductase subunit beta: V2W30_14950, V2W30_16695.
* 3-Methyl-2-oxobutanoic acid => 2-Methylpropanoyl-CoA. 3-Methyl-2-oxobutanoic acid + CoA + NAD+ <=> 2-Methylpropanoyl-CoA + CO2 + NADH + H+ (R01210, EC 1.2.1.25). Catalysed by 2-oxoisovalerate dehydrogenase E1 component subunit alpha: pdhA (V2W30_20370), pdhA (V2W30_20440); dihydrolipoyl dehydrogenase: lpdA.
* (S)-3-Methyl-2-oxopentanoic acid => (S)-2-Methylbutanoyl-CoA. (S)-3-Methyl-2-oxopentanoic acid + CoA + NAD+ <=> (S)-2-Methylbutanoyl-CoA + CO2 + NADH + H+ (R03171, EC 1.2.1.25). Catalysed by 2-oxoisovalerate dehydrogenase E1 component subunit alpha: pdhA; dihydrolipoyl dehydrogenase: lpdA.
* alpha-Isopropylmalate => (2R,3S)-3-Isopropylmalate. (2R,3S)-3-Isopropylmalate <=> alpha-Isopropylmalate (R10170, EC 4.2.1.33). Catalysed by 3-isopropylmalate/(R)-2-methylmalate dehydratase large subunit: leuC; 3-isopropylmalate/(R)-2-methylmalate dehydratase small subunit: leuD.
* 4-Methyl-2-oxopentanoate => 3-Methylbutanoyl-CoA. 4-Methyl-2-oxopentanoate + CoA + NAD+ <=> 3-Methylbutanoyl-CoA + CO2 + NADH + H+ (R01651, EC 1.2.1.25). Catalysed by 2-oxoisovalerate dehydrogenase E1 component subunit alpha: pdhA; dihydrolipoyl dehydrogenase: lpdA.
* 2-(2'-Methylthio)ethylmalic acid <=> 3-(2'-Methylthio)ethylmalic acid (R08620, EC 4.2.1.170). Catalysed by 3-isopropylmalate/(R)-2-methylmalate dehydratase large subunit: leuC.
* 2-(3'-Methylthio)propylmalic acid <=> 3-(3'-Methylthio)propylmalic acid (R08624, EC 4.2.1.170). Catalysed by 3-isopropylmalate/(R)-2-methylmalate dehydratase large subunit: leuC.
* 2-(4'-Methylthio)butylmalic acid <=> 3-(4'-Methylthio)butylmalic acid (R08628, EC 4.2.1.170). Catalysed by 3-isopropylmalate/(R)-2-methylmalate dehydratase large subunit: leuC.
* 2-(5'-Methylthio)pentylmalic acid <=> 3-(5'-Methylthio)pentylmalic acid (R08634, EC 4.2.1.170). Catalysed by 3-isopropylmalate/(R)-2-methylmalate dehydratase large subunit: leuC.
* 2-(6'-Methylthio)hexylmalic acid <=> 3-(6'-Methylthio)hexylmalic acid (R08641, EC 4.2.1.170). Catalysed by 3-isopropylmalate/(R)-2-methylmalate dehydratase large subunit: leuC.
* 2-(7'-Methylthio)heptylmalic acid <=> 3-(7'-Methylthio)heptylmalic acid (R08645, EC 4.2.1.170). Catalysed by 3-isopropylmalate/(R)-2-methylmalate dehydratase large subunit: leuC.

Name of this pathway: 2-Oxocarboxylic acid metabolism - Streptomyces citrinus
KEGG pathway scit01210
Class: Pathway map

2-Oxocarboxylic acids, also called 2-oxo acids and alpha-keto acids, are the most elementary set of metabolites that includes pyruvate (2-oxopropanoate), 2-oxobutanoate, oxaloacetate (2-oxosuccinate) and 2-oxoglutarate. This diagram illustrates the architecture of chain extension and modification reaction modules for 2-oxocarboxylic acids. The chain extension module RM001 is a tricarboxylic pathway where acetyl-CoA derived carbon is used to extend the chain length by one. The chain modification modules RM002 (including RM032) and RM033, together with a reductive amination step (RC00006 or RC00036), generate basic and branched-chain amino acids, respectively. The modification module RM030 is used in the biosynthesis of glucosinolates, a class of plant secondary metabolites, for conversion to oxime followed by addition of thio-glucose moiety. Furthermore, the chain extension from 2-oxoadipate to 2-oxosuberate is followed by coenzyme B biosynthesis in methonogenic archaea.

Modules complete in this genome:
* Valine/isoleucine biosynthesis, pyruvate => valine / 2-oxobutanoate => isoleucine (M00019)
* Ornithine biosynthesis, glutamate => ornithine (M00028)
* Ectoine biosynthesis, aspartate => ectoine (M00033)
* Citrate cycle, first carbon oxidation, oxaloacetate => 2-oxoglutarate (M00010)
* Citrate cycle, second carbon oxidation, 2-oxoglutarate => oxaloacetate (M00011)
* Leucine biosynthesis, 2-oxoisovalerate => 2-oxoisocaproate (M00432)
* Pyruvate oxidation, pyruvate => acetyl-CoA (M00307)
